AGORA2 Streptococcus parasanguinis F0405: Vitamin B2 metabolism
Organism: Streptococcus parasanguinis F0405
12 reactions and 9 genes.

1. 3,4-Dihydroxy-2-butanone-4-phosphate synthase, EC 4.1.99.12
   D-ribulose 5-phosphate(2-) -> 3,4-dihydroxy-2-butanone 4-phosphate + Formate + H+  (cytosol)

2. riboflavin synthase, EC 2.5.1.9
   4-(1-D-Ribitylamino)-5-aminouracil + 3,4-dihydroxy-2-butanone 4-phosphate -> 6,7-Dimethyl-8-(1-D-ribityl)lumazine + 2 H2O + phosphate  (cytosol)

3. riboflavin synthase, EC 2.5.1.9
   2 6,7-Dimethyl-8-(1-D-ribityl)lumazine -> 4-(1-D-Ribitylamino)-5-aminouracil + Riboflavin  (cytosol)

4. Riboflavin Kinase, EC 2.7.1.26
   ATP + Riboflavin -> ADP + FMN + H+  (cytosol)
   Genes: 905067.3.1257_17_19.peg

5. FMN Adenylyltransferase, EC 2.7.7.2
   ATP + FMN + H+ -> FAD + Diphosphate  (cytosol)
   Genes: 905067.3.1257_17_19.peg

6. FMN reductase, EC 1.5.1.29
   FMN + H+ + NADH -> Reduced FMN + NAD+  (cytosol)
   Genes: WP_003001426.1 or WP_004219679.1 or WP_003001520.1

7. Ferroxidase, EC 1.16.3.1
   4 Fe2+ + 4 H+ + O2 -> 4 Fe3+ + 2 H2O  (cytosol)
   Genes: HMPREF9626_RS01710

8. GTP cyclohydrolase II, EC 3.5.4.25
   GTP + 3 H2O -> 2,5-Diamino-6-hydroxy-4-(5-phosphoribosylamino)-pyrimidine + Formate + 2 H+ + Diphosphate  (cytosol)

9. diaminohydroxyphosphoribosylaminopyrimidine deaminase, EC 3.5.4.26
   2,5-Diamino-6-hydroxy-4-(5-phosphoribosylamino)-pyrimidine + H2O + H+ -> 5-Amino-6-(5-phosphoribosylamino)uracil + Ammonium  (cytosol)

10. 5-amino-6-(5-phosphoribosylamino)uracil reductase, EC 1.1.1.193
   5-Amino-6-(5-phosphoribosylamino)uracil + H+ + NADPH -> 5-Amino-6-(5-phosphoribitylamino)uracil + NADP+  (cytosol)

11. pyrimidine phosphatase, EC 3.1.3.-
   5-Amino-6-(5-phosphoribitylamino)uracil + H2O -> 4-(1-D-Ribitylamino)-5-aminouracil + phosphate  (cytosol)

12. GTP diphosphokinase, EC 2.7.6.5
   ATP + GTP -> AMP + Guanosine 3-diphosphate 5-triphosphate + H+  (cytosol)
   Genes: HMPREF9626_RS07300 or (WP_003003504.1 or HMPREF9626_RS05275 or WP_003004452.1)

Genes: HMPREF9626_RS01710, 905067.3.1257_17_19.peg, WP_003001426.1, WP_004219679.1, WP_003001520.1, HMPREF9626_RS07300, WP_003003504.1, HMPREF9626_RS05275, WP_003004452.1